Path2Models BMID000000141990: Taurine and hypotaurine metabolism
Organism: Rhodococcus erythropolis (strain PR4 / NBRC 100887)
8 reactions and 26 genes.
The model assigns no subsystems; reactions are grouped by the KEGG pathway of their KEGG reaction, so a group may be only a fragment of its pathway. Arrows are two-way because the pipeline did not curate directions.

1. L-Alanine:NAD+ oxidoreductase (deaminating) (MNXR621_i), EC 1.4.1.1
   H2O + L-alanine zwitterion + NAD(+) <-> H(+) + NADH(2-) + NH4(+) + pyruvate  (intracellular)
   Genes: RER_08750 or RER_10480 or RER_13320 or MetaCyc_GHDE_892_MONOMER

2. L-glutamate:NAD+ oxidoreductase (deaminating) (MNXR32818_i), EC 1.4.1.2, 1.4.1.3, 1.4.1.4
   H2O + NAD(+) + L-glutamate <-> H(+) + NADH(2-) + NH4(+) + 2-oxoglutarate  (intracellular)
   Genes: RER_38310 or RER_51250 or RER_38460 or RER_00510 or RER_00520 or RER_03070 or RER_33470 or RER_33480 or RER_56700 or MetaCyc_GHDE_597_MONOMER or MetaCyc_GHDE_3879_MONOMER or MetaCyc_GHDE_5196_MONOMER

3. Taurine, 2-oxoglutarate:O2 oxidoreductase (sulfite-forming) (MNXR4987_i), EC 1.14.11.17
   CO(2) + ammonioacetaldehyde + succinate(2-) + HSO(3)(-) <-> 2-oxoglutarate + taurine + dioxygen  (intracellular)
   Genes: RER_03690 or RER_16080 or RER_40590 or RER_45120

4. L-Cysteine:oxygen oxidoreductase (MNXR1352_i), EC 1.13.11.20
   H(+) + 3-sulfino-L-alanine <-> dioxygen + L-cysteine zwitterion  (intracellular)
   Genes: MetaCyc_GHDE_653_MONOMER

5. 3-Sulfo-L-alanine carboxy-lyase (taurine-forming) (MNXR3211_i), EC 4.1.1.-, 4.1.1.15, 4.1.1.29
   H(+) + L-cysteate(1-) <-> CO(2) + taurine  (intracellular)
   Genes: RER_35380

6. 3-Sulfino-L-alanine carboxy-lyase (MNXR215_i), EC 4.1.1.15, 4.1.1.29
   H(+) + 3-sulfino-L-alanine <-> CO(2) + hypotaurine zwitterion  (intracellular)
   Genes: RER_35380

7. acetyl-CoA:phosphate acetyltransferase (MNXR4502_i), EC 2.3.1.8
   CoA + acetyl phosphate(2-) <-> acetyl-CoA(4-) + phosphate  (intracellular)
   Genes: RER_14720 or MetaCyc_GHDE_1491_MONOMER

8. ATP:acetate phosphotransferase (MNXR390_i), EC 2.7.2.1, 2.7.2.15
   acetyl phosphate(2-) + ADP <-> acetate + ATP  (intracellular)
   Genes: RER_14730 or MetaCyc_GHDE_1492_MONOMER

Genes: RER_08750, RER_10480, RER_13320, MetaCyc_GHDE_892_MONOMER, RER_38310, RER_51250, RER_38460, RER_00510, RER_00520, RER_03070, RER_33470, RER_33480, RER_56700, MetaCyc_GHDE_597_MONOMER, MetaCyc_GHDE_3879_MONOMER, MetaCyc_GHDE_5196_MONOMER, RER_03690, RER_16080, RER_40590, RER_45120, RER_14720, MetaCyc_GHDE_1491_MONOMER, RER_35380, RER_14730, MetaCyc_GHDE_1492_MONOMER, MetaCyc_GHDE_653_MONOMER